MegaModel for ASV10593 from 2 GCFs (ModelSEED/ProjectNotebooks): Lysine metabolism
Organism: an organism or community that the file does not name
5 reactions and 8 genes.
The model file names no subsystems; reactions are grouped by the subsystem or pathway that their identifiers have in BiGG, VMH, KEGG or MetaCyc, so a group may be only a fragment of its pathway.

- L-Aspartate 4-semialdehyde + Pyruvate <=> 4-hydroxy-tetrahydrodipicolinate + H2O + H+ in the cytosol. 4-hydroxy-tetrahydrodipicolinate synthase, encoded by 1175629.3.115.peg or 1175629.3.388.peg.
- 4-hydroxy-tetrahydrodipicolinate + H+ + NADH <=> 2,3,4,5-Tetrahydrodipicolinate + H2O + NAD+ in the cytosol. 4-hydroxy-tetrahydrodipicolinate reductase, encoded by 1175629.3.1282.peg.
- N2-Acetyl-L-aminoadipyl-delta-phosphate + NADPH => N2-Acetyl-L-aminoadipate semialdehyde + NADP+ + phosphate in the cytosol. Lysine biosynthesis AAA pathway 2/AcetylCoA to Lysine, encoded by Y15_RS0102130 or WP_016896742.1.
- 2-Oxoglutarate + N6-Acetyl-LL-2,6-diaminoheptanedioate <=> N Acetyl L 2 amino 6 oxopimelate + L-glutamate in the cytosol. Acetyl-L,L-diaminopimelate aminotransferase (EC 2.6.1.-), encoded by 1175629.3.338.peg or 1175629.3.339.peg.
- L-2-Amino-6-oxopimelate => H2O + H+ + 2,3,4,5-Tetrahydrodipicolinate in the cytosol. L-2-Amino-6-oxopimelate conversion to 2,3,4,5-Tetrahydrodipicolinate (spontaneous), encoded by 1175629.3.166_12.peg.

Genes: 1175629.3.1282.peg, 1175629.3.115.peg, 1175629.3.388.peg, Y15_RS0102130, WP_016896742.1, 1175629.3.338.peg, 1175629.3.339.peg, 1175629.3.166_12.peg